Amino Acid Metabolism in an organism or community that the file does not name
Subsystem of SRR9220737.asm1 (Gibbons-Lab/2021_microbiome_course_data), a genome-scale metabolic model of an organism or community that the file does not name. It holds 41 reactions and 25 genes.
The model file names no subsystems; reactions are grouped by the subsystem or pathway that their identifiers have in BiGG, VMH, KEGG or MetaCyc, so a group may be only a fragment of its pathway.

reaction | equation | compartment | EC | gene rule | PMID
2ACLMM: 2-Acetolactate methylmutase | (S)-2-Acetolactate -> 2-Oxo-3-hydroxyisovalerate | cytosol | - | k141_22_105 | -
KARA4: (R)-2,3-Dihydroxy-3-methylbutanoate:NADP+ oxidoreductase | (R)-2,3-Dihydroxy-3-methylbutanoate + NADP+ <-> 2-Oxo-3-hydroxyisovalerate + H+ + NADPH | cytosol | - | k141_22_105 | -
2MBALDH: 2 methylbutanal dehydrogenase acid forming | 2 methylbutyraldehyde + H2O + NAD+ <-> 2 methyl butanoic acid + 2 H+ + NADH | cytosol | - | - | -
ACSERHS: O3-Acetyl-L-serine acetate-lyase (adding hydrogen sulfide) | O-Acetyl-L-serine + Reduced thioredoxin + Thiosulfate -> Acetate + L-Cysteine + Sulfite + Oxidized thioredoxin + H+ | cytosol | - | k141_33_16 | -
ASPTA4: Aspartate transaminase | 2-Oxoglutarate + L-Cysteine -> L-Glutamate + Mercaptopyruvate | cytosol | - | k141_22_305 | -
AMPEP5: Aminopeptidase | Ala L glu L + H2O <-> L-Alanine + L-Glutamate | cytosol | - | k141_30_61 | -
ALAD_L: L-alanine dehydrogenase | L-Alanine + H2O + NAD+ -> H+ + NADH + Ammonium + Pyruvate | cytosol | 1.4.1.1 | k141_33_295 | -
AMPEP13: Aminopeptidase | Ala L asp L + H2O <-> L-Alanine + L-Aspartate | cytosol | - | k141_30_61 | -
AMPEP14: Aminopeptidase | H2O + H+ + Met L ala L C8H16N2O3S <-> L-Alanine + L-Methionine | cytosol | - | k141_30_61 | -
AMPEP10: Aminopeptidase | Gly asp L + H2O <-> L-Aspartate + Glycine | cytosol | - | k141_30_61 | -
ARGSS2: Argininosuccinate synthase, reversible | L-Aspartate + ATP + L-Citrulline -> AMP + N(omega)-(L-Arginino)succinate + Diphosphate + H+ | cytosol | - | k141_33_518 | -
LASP2OA: L-Aspartate 2-oxoglutarate aminotransferase | L-Arogenate + Oxaloacetate <-> L-Aspartate + Prephenate + H+ | cytosol | - | k141_22_24 | -
AMPEP1: Aminopeptidase | Gly asn L + H2O <-> L-Asparagine + Glycine | cytosol | - | k141_30_61 | -
AMPEP8: Aminopeptidase | Gly glu L + H2O <-> L-Glutamate + Glycine | cytosol | - | k141_30_61 | -
ORNTAC: Ornithine transacetylase | N2-Acetyl-L-ornithine + L-Glutamate <-> N-Acetyl-L-glutamate + Ornithine | cytosol | 2.3.1.35 | k141_33_523 | -
OCBT_2: Ornithine carbamoyltransferase | Carbamoyl phosphate + Ornithine <-> L-Citrulline + H+ + Phosphate | cytosol | - | k141_33_520 | -
AMPEP11: Aminopeptidase | Gly pro L C7H12N2O3 + H2O -> Glycine + H+ + L-Proline | cytosol | - | k141_30_61 | -
AMPEP15: Aminopeptidase | H2O + Proline-histidine-glutamine tripeptide -> L-Glutamate + L-Histidine + L-Proline | cytosol | - | k141_30_61 | -
AMPEP18: Aminopeptidase | H2O + Serine-glutamine-glycine tripeptide -> L-Glutamate + Glycine + L-Serine | cytosol | - | k141_30_61 | -
CBPS_1: Carbamoyl-phosphate synthase (glutamine-hydrolysing) | 2 ATP + L-Glutamine + H2O + Bicarbonate -> 2 ADP + Carbamoyl phosphate + L-Glutamate + 2 H+ + Phosphate | cytosol | - | k141_33_76 and k141_33_77 | -
CHORS_1: Chorismate synthase | 5-O-(1-Carboxyvinyl)-3-phosphoshikimate -> Chorismate + Phosphate | cytosol | - | k141_33_274 | -
CYSGL: Cystathionine gamma-lyase | O-Acetyl-L-serine + L-Homocysteine -> Acetate + L-Cystathionine + H+ | cytosol | - | k141_33_17 | -
DHQS_2: 3-dehydroquinate synthase | 2-Dehydro-3-deoxy-D-arabino-heptonate 7-phosphate -> 3-Dehydroquinate + Phosphate | cytosol | - | k141_33_275 | -
HSK_2: Homoserine kinase | ATP + L-Homoserine -> ADP + O-Phospho-L-homoserine + H+ | cytosol | - | k141_17_92 | -
IPMD_1: 3-isopropylmalate dehydrogenase | 3-Carboxy-2-hydroxy-4-methylpentanoate + NAD+ -> (2S)-2-isopropyl-3-oxosuccinate + H+ + NADH | cytosol | - | k141_19_52 | -
IPMD2: (2S)-2-isopropyl-3-oxosuccinate decarboxylation (spontaneous) | (2S)-2-isopropyl-3-oxosuccinate + H+ -> 4-Methyl-2-oxopentanoate + CO2 | cytosol | - | - | -
LDAPAT: LL-diaminopimelate aminotransferase | LL-2,6-Diaminoheptanedioate + 2-Oxoglutarate -> L-Glutamate + H2O + H+ + 2,3,4,5-Tetrahydrodipicolinate | cytosol | 2.6.1.83 | k141_33_38 | -
LHISO: L-Histidinol NAD oxidoreductase | L-Histidinol + NAD+ -> H+ + L-Histidinal + NADH | cytosol | - | k141_30_15 | -
LHIST: L-Histidinal NAD oxidoreductase | H2O + L-Histidinal + NAD+ -> 2 H+ + L-Histidine + NADH | cytosol | - | k141_30_15 | -
MHPGLUT2: 5-methyltetrahydropteroyltriglutamate methyltransferase | S-Adenosyl-L-homocysteine + H+ + 5 Methyltetrahydropteroyltri L glutamate C25H36N8O12 <-> S-Adenosyl-L-methionine + Tetrahydropteroyltri L glutamate C24H34N8O12 | cytosol | - | k141_33_333 | -
PLPS: Pyridoxal-5-phosphate synthase | Glyceraldehyde 3-phosphate + L-Glutamine + Alpha-D-Ribose 5-phosphate -> L-Glutamate + 3 H2O + H+ + Phosphate + Pyridoxal 5'-phosphate | cytosol | - | k141_17_100 and k141_17_101 | -
PLPS_1: Pyridoxal-5-phosphate synthase | Glyceraldehyde 3-phosphate + L-Glutamine + D-Ribulose 5-phosphate -> L-Glutamate + 3 H2O + H+ + Phosphate + Pyridoxal 5'-phosphate | cytosol | - | k141_17_100 and k141_17_101 | -
PRATPP_1: Phosphoribosyl-ATP pyrophosphatase | H2O + 1-(5-Phosphoribosyl)-ATP -> Diphosphate + 1-(5-Phosphoribosyl)-AMP + H+ | cytosol | - | k141_33_471 | -
PTAILE: 2 oxobutanoyl coa phosphotransacetylation | 2-Methylbutanoyl-CoA + Phosphate -> 2 methylbutanoyl p + CoA | cytosol | - | k141_33_256 | -
ACKILE: 2 methylbutanoyl p acyl kinase | 2 methylbutanoyl p + ADP -> 2 methyl butanoic acid + ATP | cytosol | - | k141_33_257 | -
PTALEU: Isovaleryl coa phosphotransacetylation | Isovaleryl-CoA + Phosphate -> CoA + Isovaleryl phosphate | cytosol | - | k141_33_256 | -
ACKLEU: Isovaleryl p acyl kinase | ADP + Isovaleryl phosphate -> 3 methylbutanoic acid + ATP | cytosol | - | k141_33_257 | -
PTAVAL: Isobutyryl phosphotransacetylase | Isobutyryl-CoA + Phosphate -> CoA + Isobutyryl phosphate | cytosol | - | k141_33_256 | -
ACKVAL: Isobutyryl p acyl kinase | ADP + Isobutyryl phosphate -> 2 methylpropanoic acid + ATP | cytosol | - | k141_33_257 | -
2MPAt6: 2 methylpropanoic acid transport H symport | 2 methylpropanoic acid [cytosol] + H+ [cytosol] <-> 2 methylpropanoic acid [extracellular space] + H+ [extracellular space] | several | - | - | -
PTHRP: Phospho-threonine phosphatase | H2O + L-Threonine O-3-phosphate <-> Phosphate + L-Threonine | cytosol | - | k141_22_66 | -